EMBL GEMs Clostridium polynesiense MS1: Valine, leucine, and isoleucine metabolism
Organism: Clostridium polynesiense MS1
4 reactions and 1 gene.
The model file names no subsystems; reactions are grouped by the subsystem or pathway that their identifiers have in BiGG, VMH, KEGG or MetaCyc, so a group may be only a fragment of its pathway.

1. Isoleucine transaminase, EC 2.6.1.42
   2-Oxoglutarate + L-Isoleucine <-> (S)-3-Methyl-2-oxopentanoate + L-Glutamate  (cytosol)
   Genes: WP_040211151.1

2. Leucine transaminase, EC 2.6.1.67
   2-Oxoglutarate + L-Leucine <-> 4-Methyl-2-oxopentanoate + L-Glutamate  (cytosol)
   Genes: WP_040211151.1

3. Valine transaminase, EC 2.6.1.6
   2-Oxoglutarate + L-Valine <-> 3-Methyl-2-oxobutanoate + L-Glutamate  (cytosol)
   Genes: WP_040211151.1

4. Valine dehydrogenase, EC 1.4.1.23, 1.4.1.9
   H2O + Nicotinamide adenine dinucleotide + L-Valine <-> 3-Methyl-2-oxobutanoate + H+ + Nicotinamide adenine dinucleotide - reduced + Ammonium  (cytosol)